A KEGG organism pathway
Organism: Rathayibacter toxicus 70137 (Prokaryotes > Bacteria > Actinomycetota > Rathayibacter) (part 5 of 5)
Derived from the reference map by orthology, which does not show that the pathway is active here.

Further reactions
  2-Polyprenyl-6-methoxy-1,4-benzoquinone <=> 2-Polyprenyl-3-methyl-6-methoxy-1,4-benzoquinone. 2-Polyprenyl-6-methoxy-1,4-benzoquinone + S-Adenosyl-L-methionine <=> 2-Polyprenyl-3-methyl-6-methoxy-1,4-benzoquinone + S-Adenosyl-L-homocysteine (R08774). Catalysed by demethylmenaquinone methyltransferase / 2-methoxy-6-polyprenyl-1,4-benzoquinol methylase: TI83_09880.
  meso-2,6-Diaminoheptanedioate <=> UDP-N-acetylmuramoyl-L-alanyl-gamma-D-glutamyl-meso-2,6-diaminopimelate. ATP + UDP-N-acetylmuramoyl-L-alanyl-D-glutamate + meso-2,6-Diaminoheptanedioate <=> ADP + Orthophosphate + UDP-N-acetylmuramoyl-L-alanyl-gamma-D-glutamyl-meso-2,6-diaminopimelate (R02788, EC 6.3.2.13). Catalysed by UDP-N-acetylmuramoyl-L-alanyl-D-glutamate--2,6-diaminopimelate ligase: TI83_04980.
  UDP-N-acetylmuramoyl-L-alanyl-gamma-D-glutamyl-meso-2,6-diaminopimelate <=> UDP-N-acetylmuramoyl-L-alanyl-D-glutamyl-6-carboxy-L-lysyl-D-alanyl-D-alanine. ATP + UDP-N-acetylmuramoyl-L-alanyl-gamma-D-glutamyl-meso-2,6-diaminopimelate + D-Alanyl-D-alanine <=> ADP + Orthophosphate + UDP-N-acetylmuramoyl-L-alanyl-D-glutamyl-6-carboxy-L-lysyl-D-alanyl-D-alanine (R04617, EC 6.3.2.10). Catalysed by UDP-N-acetylmuramoyl-tripeptide--D-alanyl-D-alanine ligase: TI83_04985.
  UDP-N-acetylmuramoyl-L-alanyl-D-glutamyl-6-carboxy-L-lysyl-D-alanyl-D-alanine <=> Undecaprenyl-diphospho-N-acetylmuramoyl-L-alanyl-D-glutamyl-meso-2,6-diaminopimeloyl-D-alanyl-D-alanine. UDP-N-acetylmuramoyl-L-alanyl-D-glutamyl-6-carboxy-L-lysyl-D-alanyl-D-alanine + di-trans,poly-cis-Undecaprenyl phosphate <=> UMP + Undecaprenyl-diphospho-N-acetylmuramoyl-L-alanyl-D-glutamyl-meso-2,6-diaminopimeloyl-D-alanyl-D-alanine (R05630, EC 2.7.8.13). Catalysed by phospho-N-acetylmuramoyl-pentapeptide-transferase: TI83_04990.
  Undecaprenyl-diphospho-N-acetylmuramoyl-L-alanyl-D-glutamyl-meso-2,6-diaminopimeloyl-D-alanyl-D-alanine <=> Undecaprenyl-diphospho-N-acetylmuramoyl-(N-acetylglucosamine)-L-alanyl-D-glutamyl-meso-2,6-diaminopimeloyl-D-alanyl-D-alanine. Undecaprenyl-diphospho-N-acetylmuramoyl-L-alanyl-D-glutamyl-meso-2,6-diaminopimeloyl-D-alanyl-D-alanine + UDP-N-acetyl-alpha-D-glucosamine <=> Undecaprenyl-diphospho-N-acetylmuramoyl-(N-acetylglucosamine)-L-alanyl-D-glutamyl-meso-2,6-diaminopimeloyl-D-alanyl-D-alanine + UDP (R05032, EC 2.4.1.227). Catalysed by UDP-N-acetylglucosamine--N-acetylmuramyl-(pentapeptide) pyrophosphoryl-undecaprenol N-acetylglucosamine transferase: TI83_05005.
  Sucrose <=> D-Glucose + D-Fructose. Sucrose + H2O <=> D-Fructose + D-Glucose (R00801, EC 3.2.1.20). Catalysed by alpha-glucosidase: TI83_09830.
  Sucrose <=> D-Fructose. Sucrose + Amylose <=> D-Fructose + Amylose (R01823, EC 2.4.1.4). Catalysed by amylosucrase: TI83_03970.
  alpha,alpha-Trehalose <=> D-Glucose. alpha,alpha-Trehalose + Orthophosphate <=> D-Glucose + beta-D-Glucose 1-phosphate (R02727, EC 2.4.1.64). Catalysed by alpha,alpha-trehalose phosphorylase: TI83_00225.
  alpha,alpha'-Trehalose 6-phosphate <=> alpha,alpha-Trehalose. alpha,alpha'-Trehalose 6-phosphate + H2O <=> alpha,alpha-Trehalose + Orthophosphate (R02778, EC 3.1.3.12). Catalysed by trehalose 6-phosphate phosphatase: TI83_04125.
  Cellobiose <=> D-Glucose. Cellobiose + H2O <=> 2 D-Glucose (R00306, EC 3.2.1.21). Catalysed by beta-glucosidase: TI83_02390.
  Cellodextrin <=> Cellobiose. Cellodextrin + (n-2) H2O <=> (n-2) D-Glucose + Cellobiose (R02887, EC 3.2.1.21). Catalysed by beta-glucosidase: TI83_02390.
  beta-D-Glucoside <=> D-Glucose. beta-D-Glucoside + H2O <=> D-Glucose + ROH (R03527, EC 3.2.1.21). Catalysed by beta-glucosidase: TI83_02390.
  O-Succinyl-L-homoserine <=> 2-Oxobutanoate. O-Succinyl-L-homoserine + H2O <=> 2-Oxobutanoate + Succinate + Ammonia (R00999, EC 2.5.1.48). Catalysed by cystathionine gamma-synthase: TI83_09600.
  O-Succinyl-L-homoserine <=> L-Homocysteine. O-Succinyl-L-homoserine + Hydrogen sulfide <=> L-Homocysteine + Succinate (R01288, EC 2.5.1.48). Catalysed by cystathionine gamma-synthase: TI83_09600.
  (Indol-3-yl)acetamide <=> Indole-3-acetate. (Indol-3-yl)acetamide + H2O <=> Indole-3-acetate + Ammonia (R03096, EC 3.5.1.4). Catalysed by amidase: TI83_03785.
  3-Hydroxyanthranilate <=> Cinnavalininate. 2 3-Hydroxyanthranilate + 4 Oxygen <=> Cinnavalininate + 2 Superoxide + 2 Hydrogen peroxide + 2 H+ (R02670, EC 1.11.1.6). Catalysed by catalase: TI83_00205.
  Nicotinate D-ribonucleotide <=> Nicotinate. Nicotinate D-ribonucleotide + Diphosphate + ADP + Orthophosphate <=> Nicotinate + 5-Phospho-alpha-D-ribose 1-diphosphate + ATP + H2O + H+ (R01724, EC 6.3.4.21). Catalysed by nicotinate phosphoribosyltransferase: TI83_03990.
  Nicotinate <=> Nicotinamide. Nicotinamide + H2O <=> Nicotinate + Ammonia (R01268, EC 3.5.1.19). Catalysed by nicotinamidase/pyrazinamidase: TI83_09215.
  Nicotinate D-ribonucleotide <=> Deamino-NAD+. Deamino-NAD+ + H2O <=> AMP + Nicotinate D-ribonucleotide (R03004, EC 3.6.1.22). Catalysed by NAD+ diphosphatase: TI83_03920.
  Nicotinate D-ribonucleotide <=> Nicotinate D-ribonucleoside. Nicotinate D-ribonucleotide + H2O <=> Nicotinate D-ribonucleoside + Orthophosphate (R03346, EC 3.1.3.5). Catalysed by 5'-nucleotidase: TI83_00115; 5'-nucleotidase: TI83_00415.
  Nicotinate D-ribonucleoside <=> Nicotinate. Nicotinate D-ribonucleoside + Orthophosphate <=> Nicotinate + alpha-D-Ribose 1-phosphate + H+ (R02295, EC 2.4.2.1). Catalysed by purine-nucleoside phosphorylase: TI83_08955.
  NAD+ <=> NADP+. ATP + NAD+ <=> ADP + NADP+ (R00104, EC 2.7.1.23). Catalysed by NAD+ kinase: TI83_04670.
  dGDP <=> dGTP. dGTP + Pyruvate <=> dGDP + Phosphoenolpyruvate (R01858, EC 2.7.1.40). Catalysed by pyruvate kinase: TI83_06950.
  dGDP <=> dGMP. ATP + dGMP <=> ADP + dGDP (R02090, EC 2.7.4.8). Catalysed by guanylate kinase: TI83_07050.
  dCDP <=> dCMP. ATP + dCMP <=> ADP + dCDP (R01665, EC 2.7.4.25). Catalysed by CMP/dCMP kinase: TI83_04720.
  Links Enzyme N6-(lipoyl)lysine + 4-Methyl-2-oxopentanoate and [Dihydrolipoyllysine-residue (2-methylpropanoyl)transferase] S-(3-methylbutanoyl)dihydrolipoyllysine. 4-Methyl-2-oxopentanoate + Enzyme N6-(lipoyl)lysine <=> [Dihydrolipoyllysine-residue (2-methylpropanoyl)transferase] S-(3-methylbutanoyl)dihydrolipoyllysine + CO2 (R01702, EC 1.2.4.4). Catalysed by 2-oxoisovalerate dehydrogenase E1 component subunit alpha: TI83_01585; 2-oxoisovalerate dehydrogenase E1 component subunit beta: TI83_01590, TI83_04745.
  L-Alanine <=> Pyruvate. L-Alanine + NAD+ + H2O <=> Pyruvate + Ammonia + NADH + H+ (R00396, EC 1.4.1.1). Catalysed by alanine dehydrogenase: TI83_04840.
  L-Alanine <=> D-Alanine (R00401, EC 5.1.1.1). Catalysed by alanine racemase: TI83_02930.
  4-Guanidinobutanamide <=> 4-Guanidinobutanoate. 4-Guanidinobutanamide + H2O <=> 4-Guanidinobutanoate + Ammonia (R03180, EC 3.5.1.4). Catalysed by amidase: TI83_03785.
  Indole <=> L-Tryptophan. L-Serine + Indole <=> L-Tryptophan + H2O (R00674, EC 4.2.1.20). Catalysed by tryptophan synthase alpha chain: TI83_06970; tryptophan synthase beta chain: TI83_06975.
  Pyridoxal phosphate <=> Pyridoxamine phosphate. Pyridoxamine phosphate + H2O + Oxygen <=> Pyridoxal phosphate + Ammonia + Hydrogen peroxide (R00277, EC 1.4.3.5). Catalysed by pyridoxamine 5'-phosphate oxidase: TI83_06850.
  D-Gluconic acid <=> D-Glucono-1,5-lactone. D-Glucono-1,5-lactone + H2O <=> D-Gluconic acid (R01519, EC 3.1.1.17). Catalysed by gluconolactonase: TI83_01120.
  D-Gluconic acid <=> 6-Phospho-D-gluconate. ATP + D-Gluconic acid <=> ADP + 6-Phospho-D-gluconate (R01737, EC 2.7.1.12). Catalysed by gluconokinase: TI83_04835.
  Thymine <=> Thymidine. Thymidine + Orthophosphate <=> Thymine + 2-Deoxy-D-ribose 1-phosphate (R01570, EC 2.4.2.4). Catalysed by thymidine phosphorylase: TI83_08980.
  dTTP <=> dTMP. dTTP + H2O <=> dTMP + Diphosphate (R11323, EC 3.6.1.-). Catalysed by nucleoside triphosphate pyrophosphatase: TI83_08930.
  Thymidine <=> dTMP. dTMP + H2O <=> Thymidine + Orthophosphate (R01569, EC 3.1.3.5). Catalysed by 5'-nucleotidase: TI83_00115; 5'-nucleotidase: TI83_00415.
  3-Oxopimeloyl-CoA <=> Glutaryl-CoA. 3-Oxopimeloyl-CoA + CoA <=> Glutaryl-CoA + Acetyl-CoA (R05586, EC 2.3.1.16). Catalysed by acetyl-CoA acyltransferase: TI83_06315.
  Biotin <=> Biotinyl-5'-AMP. ATP + Biotin <=> Diphosphate + Biotinyl-5'-AMP (R01074, EC 6.3.4.15). Catalysed by BirA family transcriptional regulator, biotin operon repressor / biotin---[acetyl-CoA-carboxylase] ligase: TI83_08905.
  Biotinyl-5'-AMP <=> Holo-[carboxylase]. Biotinyl-5'-AMP + Apo-[carboxylase] <=> AMP + Holo-[carboxylase] (R05145, EC 6.3.4.15). Catalysed by BirA family transcriptional regulator, biotin operon repressor / biotin---[acetyl-CoA-carboxylase] ligase: TI83_08905.
  ADP-glucose <=> alpha-Maltose 1-phosphate. ADP-glucose + D-Glucose 1-phosphate <=> ADP + alpha-Maltose 1-phosphate (R11530, EC 2.4.1.342). Catalysed by alpha-maltose-1-phosphate synthase: TI83_06595.
  alpha-Maltose 1-phosphate <=> Amylose. alpha-Maltose 1-phosphate + Amylose(n) <=> Orthophosphate + Amylose(n+2) (R09994, EC 2.4.99.16). Catalysed by starch synthase (maltosyl-transferring): TI83_05755.
  Maltose <=> D-Glucose. Maltose + H2O <=> 2 D-Glucose (R00028, EC 3.2.1.20). Catalysed by alpha-glucosidase: TI83_09830.
  Naringenin <=> Naringenin 7-O-beta-D-glucoside. Naringenin 7-O-beta-D-glucoside + H2O <=> Naringenin + beta-D-Glucose (R13081, EC 3.2.1.21). Catalysed by beta-glucosidase: TI83_02390.
  (S)-4-Hydroxymandelonitrile <=> Dhurrin. Dhurrin + H2O <=> (S)-4-Hydroxymandelonitrile + beta-D-Glucose (R10035, EC 3.2.1.21). Catalysed by beta-glucosidase: TI83_02390.
  Reduced FMN <=> FMN. Reduced FMN + NADP+ <=> FMN + NADPH + H+ (R05706, EC 1.5.1.38). Catalysed by FMN reductase: TI83_02230.
  Propanoate <=> Propanoyl-CoA. ATP + Propanoate + CoA <=> AMP + Diphosphate + Propanoyl-CoA (R00925, EC 6.2.1.1). Catalysed by acetyl-CoA synthetase: TI83_01170, TI83_09375.
  Propanoate <=> Propanoyl phosphate. ATP + Propanoate <=> ADP + Propanoyl phosphate (R01353, EC 2.7.2.1). Catalysed by acetate kinase: TI83_09460.
  D-Tagatose 6-phosphate <=> D-Tagatose 1,6-bisphosphate. D-Tagatose 6-phosphate + ATP <=> D-Tagatose 1,6-bisphosphate + ADP (R03236, EC 2.7.1.11). Catalysed by ATP-dependent phosphofructokinase / diphosphate-dependent phosphofructokinase: TI83_02055.
  myo-Inositol 4-phosphate <=> myo-Inositol. myo-Inositol 4-phosphate + H2O <=> myo-Inositol + Orthophosphate (R01186, EC 3.1.3.25). Catalysed by myo-inositol-1(or 4)-monophosphatase: TI83_09835.
  Glycerone <=> Glycerone phosphate. Phosphoenolpyruvate + Glycerone <=> Pyruvate + Glycerone phosphate (R01012, EC 2.7.1.121). Catalysed by phosphoenolpyruvate---glycerone phosphotransferase subunit DhaL: TI83_05130; phosphoenolpyruvate---glycerone phosphotransferase subunit DhaM: TI83_05135.
  Putrescine <=> N-Acetylputrescine. Acetyl-CoA + Putrescine <=> CoA + N-Acetylputrescine (R01154, EC 2.3.1.57). Catalysed by diamine N-acetyltransferase: TI83_03100.
  L-Glutamate 5-semialdehyde <=> L-Glutamate. L-Glutamate 5-semialdehyde + NAD+ + H2O <=> L-Glutamate + NADH + H+ (R00245, EC 1.2.1.88). Catalysed by RHH-type transcriptional regulator, proline utilization regulon repressor / proline dehydrogenase / delta 1-pyrroline-5-carboxylate dehydrogenase: TI83_01640, TI83_02065.
  sn-Glycerol 3-phosphate <=> Glycerol. sn-Glycerol 3-phosphate + H2O <=> Glycerol + Orthophosphate (R00841, EC 3.1.3.21). Catalysed by glycerol-1-phosphatase: TI83_00180.
  sn-Glycerol 3-phosphate <=> Glycerone phosphate. sn-Glycerol 3-phosphate + NAD+ <=> Glycerone phosphate + NADH + H+ (R00842, EC 1.1.1.94). Catalysed by glycerol-3-phosphate dehydrogenase (NAD(P)+): TI83_07595.
  sn-Glycerol 3-phosphate <=> Glycerone phosphate. sn-Glycerol 3-phosphate + NADP+ <=> Glycerone phosphate + NADPH + H+ (R00844, EC 1.1.1.94). Catalysed by glycerol-3-phosphate dehydrogenase (NAD(P)+): TI83_07595.
  sn-Glycerol 3-phosphate <=> Glycerol. ATP + Glycerol <=> ADP + sn-Glycerol 3-phosphate (R00847, EC 2.7.1.30). Catalysed by glycerol kinase: glpK (TI83_09070).
  sn-Glycerol 3-phosphate <=> Glycerone phosphate. sn-Glycerol 3-phosphate + FAD <=> Glycerone phosphate + FADH2 (R00848, EC 1.1.5.3). Catalysed by glycerol-3-phosphate dehydrogenase: TI83_09080.
  Pectate <=> 4-(4-Deoxy-alpha-D-gluc-4-enuronosyl)-D-galacturonate. Pectate <=> 4-(4-Deoxy-alpha-D-gluc-4-enuronosyl)-D-galacturonate + Pectate (R02361, EC 4.2.2.2). Catalysed by pectate lyase: TI83_10040.
  CDP-diacylglycerol <=> Phosphatidylglycerophosphate. CDP-diacylglycerol + sn-Glycerol 3-phosphate <=> CMP + Phosphatidylglycerophosphate (R01801, EC 2.7.8.5). Catalysed by CDP-diacylglycerol---glycerol-3-phosphate 3-phosphatidyltransferase: TI83_04465.
  Cardiolipin <=> Phosphatidylglycerol. 2 Phosphatidylglycerol <=> Cardiolipin + Glycerol (R07390, EC 2.7.8.-). Catalysed by cardiolipin synthase A/B: TI83_10355.
  D-Glucose 6-phosphate <=> D-Glucose. ATP + D-Glucose <=> ADP + D-Glucose 6-phosphate (R00299, EC 2.7.1.2). Catalysed by glucokinase: TI83_04925.
  D-Glucose 6-phosphate <=> D-Fructose 6-phosphate (R00771, EC 5.3.1.9). Catalysed by glucose-6-phosphate isomerase: TI83_06745.
  Cys-Gly <=> Glycine + L-Cysteine. Cys-Gly + H2O <=> L-Cysteine + Glycine (R00899, EC 3.4.11.1, 3.4.11.2). Catalysed by leucyl aminopeptidase: TI83_06225; aminopeptidase N: TI83_05990.
  R-S-Cysteinylglycine <=> S-Substituted L-cysteine. R-S-Cysteinylglycine + H2O <=> S-Substituted L-cysteine + Glycine (R04951, EC 3.4.11.1, 3.4.11.2). Catalysed by leucyl aminopeptidase: TI83_06225; aminopeptidase N: TI83_05990.
  L-Asparagine <=> L-Aspartate. L-Asparagine + H2O <=> L-Aspartate + Ammonia (R00485, EC 3.5.1.1). Catalysed by L-asparaginase: TI83_01620.
  ITP <=> IMP. ITP + H2O <=> IMP + Diphosphate (R00720, EC 3.6.1.66). Catalysed by XTP/dITP diphosphohydrolase: TI83_04005.
  ITP <=> IDP. ATP + IDP <=> ADP + ITP (R00722, EC 2.7.4.6). Catalysed by nucleoside-diphosphate kinase: TI83_06095.
  Sucrose 6'-phosphate <=> UDP-glucose. UDP-glucose + D-Fructose 6-phosphate <=> UDP + Sucrose 6'-phosphate (R00766, EC 2.4.1.14). Catalysed by sucrose-phosphate synthase: TI83_07365.
  Dolichyl phosphate D-mannose <=> GDP-mannose + Dolichyl phosphate. GDP-mannose + Dolichyl phosphate <=> GDP + Dolichyl phosphate D-mannose (R01009, EC 2.4.1.83). Catalysed by dolichol-phosphate mannosyltransferase: TI83_08835.
  O-Acetyl-L-homoserine <=> L-Homocysteine. O-Acetyl-L-homoserine + Hydrogen sulfide <=> L-Homocysteine + Acetate (R01287, EC 2.5.1.49). Catalysed by O-acetylhomoserine (thiol)-lyase: TI83_08405.
  D-Xylose <=> D-Xylulose (R01432, EC 5.3.1.5). Catalysed by xylose isomerase: TI83_09525.
  Deoxycytidine <=> dCMP. dCMP + H2O <=> Deoxycytidine + Orthophosphate (R01664, EC 3.1.3.5). Catalysed by 5'-nucleotidase: TI83_00115; 5'-nucleotidase: TI83_00415.
  Pyridoxal <=> Pyridoxamine. Pyridoxamine + H2O + Oxygen <=> Pyridoxal + Ammonia + Hydrogen peroxide (R01710, EC 1.4.3.5). Catalysed by pyridoxamine 5'-phosphate oxidase: TI83_06850.
  Pyridoxal <=> Pyridoxine. Pyridoxine + Oxygen <=> Pyridoxal + Hydrogen peroxide (R01711, EC 1.4.3.5). Catalysed by pyridoxamine 5'-phosphate oxidase: TI83_06850.
  O-Acetyl-L-homoserine <=> L-Homoserine. Acetyl-CoA + L-Homoserine <=> CoA + O-Acetyl-L-homoserine (R01776, EC 2.3.1.31). Catalysed by homoserine O-acetyltransferase/O-succinyltransferase: TI83_08410.
  O-Acetyl-L-homoserine <=> L-Homocysteine. O-Acetyl-L-homoserine + Thiosulfate + Thioredoxin + H+ <=> L-Homocysteine + Sulfite + Thioredoxin disulfide + Acetate (R02026). Catalysed by cystathionine gamma-synthase: TI83_09600; O-acetylhomoserine (thiol)-lyase: TI83_08405.
  D-Mannitol 1-phosphate <=> D-Fructose 6-phosphate. D-Mannitol 1-phosphate + NAD+ <=> D-Fructose 6-phosphate + NADH + H+ (R00758, EC 1.1.1.17). Catalysed by mannitol-1-phosphate 5-dehydrogenase: TI83_02815.
  Nicotinamide-beta-riboside <=> Nicotinamide. Nicotinamide-beta-riboside + Orthophosphate <=> Nicotinamide + alpha-D-Ribose 1-phosphate (R02294, EC 2.4.2.1). Catalysed by purine-nucleoside phosphorylase: TI83_08955.
  Nicotinamide-beta-riboside <=> Nicotinamide D-ribonucleotide. Nicotinamide D-ribonucleotide + H2O <=> Nicotinamide-beta-riboside + Orthophosphate (R02323, EC 3.1.3.5). Catalysed by 5'-nucleotidase: TI83_00115; 5'-nucleotidase: TI83_00415.
  Nicotinamide D-ribonucleotide <=> NAD+. NAD+ + H2O <=> AMP + Nicotinamide D-ribonucleotide (R00103, EC 3.6.1.22). Catalysed by NAD+ diphosphatase: TI83_03920.
  Nicotinamide D-ribonucleotide <=> NAD+. ATP + Nicotinamide D-ribonucleotide <=> Diphosphate + NAD+ (R00137, EC 2.7.7.18). Catalysed by nicotinate-nucleotide adenylyltransferase: TI83_06135.
  Nicotinamide D-ribonucleotide <=> Nicotinate D-ribonucleotide. Nicotinamide D-ribonucleotide + H2O <=> Nicotinate D-ribonucleotide + Ammonia (R02322, EC 3.5.1.42). Catalysed by nicotinamide-nucleotide amidase: TI83_04470.
  Deoxycytidine <=> Deoxyuridine. Deoxycytidine + H2O <=> Deoxyuridine + Ammonia (R02485, EC 3.5.4.5). Catalysed by cytidine deaminase: TI83_08985.
  Deoxyuridine <=> dUMP. dUMP + H2O <=> Deoxyuridine + Orthophosphate (R02102, EC 3.1.3.5). Catalysed by 5'-nucleotidase: TI83_00115; 5'-nucleotidase: TI83_00415.
  Deoxyuridine <=> Uracil. Deoxyuridine + Orthophosphate <=> Uracil + 2-Deoxy-D-ribose 1-phosphate (R02484, EC 2.4.2.4, 2.4.2.1). Catalysed by thymidine phosphorylase: TI83_08980; purine-nucleoside phosphorylase: TI83_08955.
  Mannitol <=> D-Mannitol 1-phosphate. Protein N(pi)-phospho-L-histidine + Mannitol <=> Protein histidine + D-Mannitol 1-phosphate (R02704, EC 2.7.1.197). Catalysed by mannitol PTS system EIIA component: TI83_02810; mannitol PTS system EIICBA or EIICB component: TI83_02805.
  beta-D-Fructose 6-phosphate <=> alpha-D-Glucose 6-phosphate. alpha-D-Glucose 6-phosphate <=> beta-D-Fructose 6-phosphate (R02740, EC 5.3.1.9). Catalysed by glucose-6-phosphate isomerase: TI83_06745.
  2-Deoxy-D-ribose 5-phosphate <=> D-Glyceraldehyde 3-phosphate. 2-Deoxy-D-ribose 5-phosphate <=> D-Glyceraldehyde 3-phosphate + Acetaldehyde (R01066, EC 4.1.2.4). Catalysed by deoxyribose-phosphate aldolase: TI83_01680.
  3-Oxoacyl-[acyl-carrier protein] <=> (3R)-3-Hydroxyacyl-[acyl-carrier protein]. (3R)-3-Hydroxyacyl-[acyl-carrier protein] + NADP+ <=> 3-Oxoacyl-[acyl-carrier protein] + NADPH + H+ (R02767, EC 1.1.1.100). Catalysed by 3-oxoacyl-[acyl-carrier protein] reductase: TI83_06395, TI83_06610.
  UDP-N-acetylmuramoyl-L-alanine <=> UDP-N-acetylmuramoyl-L-alanyl-D-glutamate. ATP + UDP-N-acetylmuramoyl-L-alanine + D-Glutamate <=> ADP + Orthophosphate + UDP-N-acetylmuramoyl-L-alanyl-D-glutamate (R02783, EC 6.3.2.9). Catalysed by UDP-N-acetylmuramoylalanine--D-glutamate ligase: murD (TI83_04995).
  UDP-N-acetylmuramoyl-L-alanyl-gamma-D-glutamyl-L-lysine <=> UDPMurNAc(oyl-L-Ala-D-gamma-Glu-L-Lys-D-Ala-D-Ala). ATP + UDP-N-acetylmuramoyl-L-alanyl-gamma-D-glutamyl-L-lysine + D-Alanyl-D-alanine <=> ADP + Orthophosphate + UDPMurNAc(oyl-L-Ala-D-gamma-Glu-L-Lys-D-Ala-D-Ala) (R04573, EC 6.3.2.10). Catalysed by UDP-N-acetylmuramoyl-tripeptide--D-alanyl-D-alanine ligase: TI83_04985.
  UDPMurNAc(oyl-L-Ala-D-gamma-Glu-L-Lys-D-Ala-D-Ala) <=> MurAc(oyl-L-Ala-D-gamma-Glu-L-Lys-D-Ala-D-Ala)-diphospho-undecaprenol. UDPMurNAc(oyl-L-Ala-D-gamma-Glu-L-Lys-D-Ala-D-Ala) + di-trans,poly-cis-Undecaprenyl phosphate <=> UMP + MurAc(oyl-L-Ala-D-gamma-Glu-L-Lys-D-Ala-D-Ala)-diphospho-undecaprenol (R05629, EC 2.7.8.13). Catalysed by phospho-N-acetylmuramoyl-pentapeptide-transferase: TI83_04990.
  MurAc(oyl-L-Ala-D-gamma-Glu-L-Lys-D-Ala-D-Ala)-diphospho-undecaprenol <=> Undecaprenyl-diphospho-N-acetylmuramoyl-(N-acetylglucosamine)-L-alanyl-gamma-D-glutamyl-L-lysyl-D-alanyl-D-alanine. MurAc(oyl-L-Ala-D-gamma-Glu-L-Lys-D-Ala-D-Ala)-diphospho-undecaprenol + UDP-N-acetyl-alpha-D-glucosamine <=> Undecaprenyl-diphospho-N-acetylmuramoyl-(N-acetylglucosamine)-L-alanyl-gamma-D-glutamyl-L-lysyl-D-alanyl-D-alanine + UDP (R05662, EC 2.4.1.227). Catalysed by UDP-N-acetylglucosamine--N-acetylmuramyl-(pentapeptide) pyrophosphoryl-undecaprenol N-acetylglucosamine transferase: TI83_05005.
  XTP <=> Xanthosine 5'-phosphate. XTP + H2O <=> Xanthosine 5'-phosphate + Diphosphate (R02720, EC 3.6.1.66). Catalysed by XTP/dITP diphosphohydrolase: TI83_04005.
  Pantetheine <=> Pantetheine 4'-phosphate. ATP + Pantetheine <=> ADP + Pantetheine 4'-phosphate (R02971, EC 2.7.1.33). Catalysed by type I pantothenate kinase: TI83_02915.
  UDP-N-acetylmuramoyl-L-alanine <=> UDP-N-acetylmuramate. ATP + UDP-N-acetylmuramate + L-Alanine <=> ADP + Orthophosphate + UDP-N-acetylmuramoyl-L-alanine (R03193, EC 6.3.2.8). Catalysed by UDP-N-acetylmuramate--alanine ligase: TI83_05010.
  O-Acetyl-L-homoserine <=> L-Cystathionine. O-Acetyl-L-homoserine + L-Cysteine <=> L-Cystathionine + Acetate (R03217, EC 2.5.1.48). Catalysed by cystathionine gamma-synthase: TI83_09600.
  Carbamate <=> Carbamoyl phosphate. ATP + Carbamate <=> ADP + Carbamoyl phosphate (R01395, EC 6.3.5.5). Catalysed by carbamoyl-phosphate synthase large subunit: carB; carbamoyl-phosphate synthase small subunit: TI83_07065.
  D-Allose 6-phosphate <=> D-Allulose 6-phosphate (R09030, EC 5.3.1.6). Catalysed by ribose 5-phosphate isomerase B: TI83_06000.
  D-Allulose 6-phosphate <=> D-Fructose 6-phosphate (R09031, EC 5.1.3.-). Catalysed by D-allulose-6-phosphate 3-epimerase: TI83_10275.
  Phylloquinone <=> Phylloquinol. Phylloquinone + NADH + H+ <=> Phylloquinol + NAD+ (R03816, EC 1.6.5.2). Catalysed by NAD(P)H dehydrogenase (quinone): TI83_00595.
  Glutaminyl-tRNA <=> L-Glutamyl-tRNA(Gln). Glutaminyl-tRNA + L-Glutamate + Orthophosphate + ADP <=> L-Glutamyl-tRNA(Gln) + L-Glutamine + ATP + H2O (R03905, EC 6.3.5.7). Catalysed by aspartyl-tRNA(Asn)/glutamyl-tRNA(Gln) amidotransferase subunit A: TI83_05780; aspartyl-tRNA(Asn)/glutamyl-tRNA(Gln) amidotransferase subunit B: TI83_05785; aspartyl-tRNA(Asn)/glutamyl-tRNA(Gln) amidotransferase subunit C: TI83_05775.
  2-Aminoethylphosphonate <=> Phosphonoacetaldehyde. 2-Aminoethylphosphonate + Pyruvate <=> Phosphonoacetaldehyde + L-Alanine (R04152, EC 2.6.1.37). Catalysed by 2-aminoethylphosphonate-pyruvate transaminase: TI83_05905.
  Phenylpropanoate <=> cis-3-(Carboxy-ethyl)-3,5-cyclo-hexadiene-1,2-diol. Phenylpropanoate + Oxygen + NADH + H+ <=> cis-3-(Carboxy-ethyl)-3,5-cyclo-hexadiene-1,2-diol + NAD+ (R06782, EC 1.14.12.19). Catalysed by 3-phenylpropionate/trans-cinnamate dioxygenase ferredoxin component: TI83_06710.
  L-Selenocysteine <=> L-Selenocystathionine. O-Phosphorylhomoserine + L-Selenocysteine <=> L-Selenocystathionine + Orthophosphate (R04944, EC 2.5.1.48). Catalysed by cystathionine gamma-synthase: TI83_09600.
  Selenohomocysteine <=> L-Selenomethionine. Selenohomocysteine + 5-Methyltetrahydropteroyltri-L-glutamate <=> L-Selenomethionine + Tetrahydropteroyltri-L-glutamate (R09365, EC 2.1.1.14). Catalysed by 5-methyltetrahydropteroyltriglutamate--homocysteine methyltransferase: TI83_04525.
  L-Selenomethionine <=> Selenomethionyl-tRNA(Met). ATP + L-Selenomethionine + tRNA(Met) <=> AMP + Diphosphate + Selenomethionyl-tRNA(Met) (R04773, EC 6.1.1.10). Catalysed by methionyl-tRNA synthetase: TI83_03655.
  L-Selenocysteine <=> L-Selenocystathionine. O-Succinyl-L-homoserine + L-Selenocysteine <=> L-Selenocystathionine + Succinate (R04946, EC 2.5.1.48). Catalysed by cystathionine gamma-synthase: TI83_09600.
  (R)-Lipoate <=> Lipoyl-AMP. ATP + (R)-Lipoate <=> Diphosphate + Lipoyl-AMP (R07770, EC 6.3.1.20). Catalysed by lipoate---protein ligase: TI83_02375.
  Linamarin <=> Acetone cyanohydrin. Linamarin + H2O <=> Acetone cyanohydrin + beta-D-Glucose (R10040, EC 3.2.1.21). Catalysed by beta-glucosidase: TI83_02390.
  (S)-2-Aminobutanoate <=> 2-Oxobutanoate. (S)-2-Aminobutanoate + 2-Oxoglutarate <=> 2-Oxobutanoate + L-Glutamate (R10991, EC 2.6.1.42). Catalysed by branched-chain amino acid aminotransferase: TI83_04195.
  (R)-Lipoate <=> Enzyme N6-(lipoyl)lysine. ATP + (R)-Lipoate + [Lipoyl-carrier protein]-L-lysine <=> Protein N6-(lipoyl)lysine + AMP + Diphosphate (R11143, EC 6.3.1.20). Catalysed by lipoate---protein ligase: TI83_02375.
  (R)-Lipoate <=> Lipoylprotein. ATP + (R)-Lipoate + Glycine cleavage system H <=> Lipoylprotein + AMP + Diphosphate (R12433, EC 6.3.1.20). Catalysed by lipoate---protein ligase: TI83_02375.
  Dihydrolipoate <=> Dihydrolipoyl-AMP. ATP + Dihydrolipoate <=> Dihydrolipoyl-AMP + Diphosphate (R12434). Catalysed by lipoate---protein ligase: TI83_02375.
  Bilirubin <=> Biliverdin. Bilirubin + Oxidised coenzyme F420-(gamma-Glu)n <=> Biliverdin + Reduced coenzyme F420-(gamma-Glu)n (R12481, EC 1.3.98.-). Catalysed by F420H(2)-dependent biliverdin reductase: TI83_09130.
  Daidzin <=> Daidzein. Daidzin + H2O <=> Daidzein + beta-D-Glucose (R13051, EC 3.2.1.21). Catalysed by beta-glucosidase: TI83_02390.
  Acyl-[acyl-carrier protein] + Malonyl-[acyl-carrier protein] <=> 3-Oxoacyl-[acyl-carrier protein] + CO2 + Acyl-carrier protein (R02768, EC 2.3.1.179). Catalysed by 3-oxoacyl-[acyl-carrier-protein] synthase II: TI83_05385, TI83_07395, TI83_07480.

Other genes on the map
  TI83_07920: ATP synthase F0F1 subunit A [K02108]
  TI83_07910: ATP synthase F0F1 subunit B [K02109]
  TI83_07915: ATP F0F1 synthase subunit C [K02110]
  TI83_07900: ATP synthase F0F1 subunit alpha [K02111; EC 7.1.2.2, 7.2.2.1]
  TI83_07890: ATP F0F1 synthase subunit beta [K02112; EC 7.1.2.2, 7.2.2.1]
  TI83_07905: ATP synthase F0F1 subunit delta [K02113]
  TI83_07885: ATP synthase F0F1 subunit epsilon [K02114]
  TI83_07895: ATP synthase F0F1 subunit gamma [K02115]
  TI83_05095: cytochrome C oxidase subunit I [K02274; EC 7.1.1.9]
  TI83_05090: cytochrome C oxidase subunit II [K02275; EC 7.1.1.9]
  TI83_05120: cytochrome B561 [K02276; EC 7.1.1.9]
  TI83_04975: hypothetical protein [K03587; EC 3.4.16.4]
  TI83_03760: NADH dehydrogenase [K03885; EC 1.6.5.9]
  TI83_05115: cystathionine beta-lyase [K03889; EC 7.1.1.8]
  TI83_05110: ubiquinol-cytochrome C reductase [K03890; EC 7.1.1.8]
  TI83_05105: ubiquinol-cytochrome c reductase cytochrome b subunit [K03891; EC 7.1.1.8]
  TI83_00830: cell division protein FtsI [K05364]
  TI83_02400: hypothetical protein [K07260; EC 3.4.17.14]
  TI83_05100: cytochrome c oxidase subunit IV [K27109; EC 7.1.1.9]

This pathway is Metabolic pathways - Rathayibacter toxicus 70137.
KEGG pathway rtx01100

Modules complete in this genome
  Valine/isoleucine biosynthesis, pyruvate => valine / 2-oxobutanoate => isoleucine (M00019)
  Serine biosynthesis, glycerate-3P => serine (M00020)
  C10-C20 isoprenoid biosynthesis, bacteria (M00364)
  C10-C20 isoprenoid biosynthesis, archaea (M00365)
  Histidine biosynthesis, PRPP => histidine (M00026)
  De novo purine biosynthesis, PRPP + glutamine => IMP (M00048)
  Adenine ribonucleotide biosynthesis, IMP => ADP,ATP (M00049)
  Guanine ribonucleotide biosynthesis, IMP => GDP,GTP (M00050)
  Pyrimidine ribonucleotide biosynthesis, UMP => UDP/UTP,CDP/CTP (M00052)
  Deoxyribonucleotide biosynthesis, ADP/GDP/CDP/UDP => dATP/dGTP/dCTP/dUTP (M00053)
  beta-Oxidation, acyl-CoA synthesis (M00086)
  Succinate dehydrogenase, prokaryotes (M00149)
  Citrate cycle, first carbon oxidation, oxaloacetate => 2-oxoglutarate (M00010)
  Citrate cycle, second carbon oxidation, 2-oxoglutarate => oxaloacetate (M00011)
  Glycolysis, core module involving three-carbon compounds (M00002)
  Gluconeogenesis, oxaloacetate => fructose-6P (M00003)
  Pentose phosphate pathway (Pentose phosphate cycle) (M00004)
  PRPP biosynthesis, ribose-5P => PRPP (M00005)
  Pentose phosphate pathway, oxidative phase, glucose-6P => ribulose-5P (M00006)
  Glycolysis (Embden-Meyerhof pathway), glucose => pyruvate (M00001)
  Pantothenate biosynthesis, valine/L-aspartate => pantothenate (M00119)
  Pentose phosphate pathway, non-oxidative phase, fructose-6P => ribose-5P (M00007)
  Citrate cycle (TCA cycle, Krebs cycle) (M00009)
  Proline biosynthesis, glutamate => proline (M00015)
  Lysine biosynthesis, succinyl-DAP pathway, aspartate => lysine (M00016)
  Threonine biosynthesis, aspartate => homoserine => threonine (M00018)
  C5 isoprenoid biosynthesis, non-mevalonate pathway (M00096)
  Cytochrome bc1 complex respiratory unit (M00151)
  Cytochrome c oxidase, prokaryotes (M00155)
  UDP-Glc biosynthesis, Glc => UDP-Glc (M00549)
  Glycine cleavage system (M00621)
  Isoleucine biosynthesis, threonine => 2-oxobutanoate => isoleucine (M00570)
  F-type ATPase, prokaryotes and chloroplasts (M00157)
  Leucine biosynthesis, 2-oxoisovalerate => 2-oxoisocaproate (M00432)
  Pyruvate oxidation, pyruvate => acetyl-CoA (M00307)
  Arginine biosynthesis, ornithine => arginine (M00844)
  dTDP-L-Rha biosynthesis, Glc-1P => dTDP-L-Rha (M00793)
  Glycogen biosynthesis, glucose-1P => glycogen/starch (M00854)
  Proline degradation, proline => glutamate (M00970)
  UDP-GlcNAc biosynthesis, prokaryotes, Fru-6P => UDP-GlcNAc (M00909)
  Pyridoxal phosphate biosynthesis, R5P + glyceraldehyde-3P + glutamine => pyridoxal-P (M00916)
  Thiamine salvage pathway, HMP/HET => TMP (M00899)
  UDP-MurNAc biosynthesis, Fru-6P => UDP-MurNAc (M00995)
  GDP-Man biosynthesis, Fru-6P => GDP-Man (M01000)

Related pathways
  Glycolysis / Gluconeogenesis; Citrate cycle (TCA cycle); Pentose phosphate pathway; Pentose and glucuronate interconversions; Fructose and mannose metabolism; Galactose metabolism; Ascorbate and aldarate metabolism; Fatty acid biosynthesis; Fatty acid degradation; Ubiquinone and other terpenoid-quinone biosynthesis; Oxidative phosphorylation; Arginine biosynthesis; Purine metabolism; Pyrimidine metabolism; Alanine, aspartate and glutamate metabolism; Glycine, serine and threonine metabolism; Monobactam biosynthesis; Cysteine and methionine metabolism; Valine, leucine and isoleucine degradation; Valine, leucine and isoleucine biosynthesis; Lysine biosynthesis; Lysine degradation; Arginine and proline metabolism; Carbapenem biosynthesis; Histidine metabolism; Tyrosine metabolism; Phenylalanine metabolism; Benzoate degradation; Tryptophan metabolism; Phenylalanine, tyrosine and tryptophan biosynthesis; Novobiocin biosynthesis; beta-Alanine metabolism; Taurine and hypotaurine metabolism; Phosphonate and phosphinate metabolism; Selenocompound metabolism; Cyanoamino acid metabolism; D-Amino acid metabolism; Glutathione metabolism; Starch and sucrose metabolism; Other glycan degradation; Amino sugar and nucleotide sugar metabolism; Streptomycin biosynthesis; Polyketide sugar unit biosynthesis; Acarbose and validamycin biosynthesis; Lipopolysaccharide biosynthesis; O-Antigen nucleotide sugar biosynthesis; O-Antigen repeat unit biosynthesis; Exopolysaccharide biosynthesis; Peptidoglycan biosynthesis; Teichoic acid biosynthesis; Glycerolipid metabolism; Inositol phosphate metabolism; Glycerophospholipid metabolism; alpha-Linolenic acid metabolism; Pyruvate metabolism; Glyoxylate and dicarboxylate metabolism; Propanoate metabolism; Styrene degradation; Butanoate metabolism; C5-Branched dibasic acid metabolism; One carbon pool by folate; Methane metabolism; Carbon fixation by Calvin cycle; Other carbon fixation pathways; Thiamine metabolism; Riboflavin metabolism; Vitamin B6 metabolism; Nicotinate and nicotinamide metabolism; Pantothenate and CoA biosynthesis; Biotin metabolism; Lipoic acid metabolism; Folate biosynthesis; Porphyrin metabolism; Terpenoid backbone biosynthesis; Pinene, camphor and geraniol degradation; Nitrogen metabolism; Sulfur metabolism; Degradation of flavonoids; Biosynthesis of various antibiotics; Biosynthesis of various plant secondary metabolites
